One subsystem of AGORA 1.03 Yokenella regensburgei ATCC 43003, a genome-scale metabolic model of Yokenella regensburgei ATCC 43003: 245 reactions and 253 genes (part 2 of 2).

120. Hexadecanoate transport via proton symport
   proton [extracellular space] + Hexadecanoate (n-C16:0) [extracellular space] => proton [cytosol] + Hexadecanoate (n-C16:0) [cytosol]
   Genes: g.23117.CDS.4370

121. Heme transport via ABC system, EC 3.6.3.41
   ATP [cytosol] + Water [cytosol] + Protoheme [extracellular space] => ADP [cytosol] + proton [cytosol] + Protoheme [cytosol] + hydrogenphosphate [cytosol]

122. hexanesulfonate transport via ABC system
   ATP [cytosol] + Water [cytosol] + hexanesulfonate [extracellular space] => ADP [cytosol] + proton [cytosol] + hexanesulfonate [cytosol] + hydrogenphosphate [cytosol]
   Genes: g.23117.CDS.2752 and g.23117.CDS.2256 and g.23117.CDS.2652

123. Mercury (Hg+2) ABC transporter
   ATP [cytosol] + Water [cytosol] + Hg2+ [cytosol] => ADP [cytosol] + proton [cytosol] + Hg2+ [extracellular space] + hydrogenphosphate [cytosol]
   Genes: g.23117.CDS.1544 or g.23117.CDS.2018

124. Histamine transport out via proton symport
   proton [cytosol] + histamium [cytosol] => proton [extracellular space] + histamium [extracellular space]

125. L-histidine transport via ABC system, EC 3.6.3.21
   ATP [cytosol] + Water [cytosol] + L-histidine [extracellular space] => ADP [cytosol] + proton [cytosol] + L-histidine [cytosol] + hydrogenphosphate [cytosol]
   Genes: g.23117.CDS.4273 or g.23117.CDS.4161 or g.23117.CDS.4030 or g.23117.CDS.4288

126. Hypoxanthine transport irreversible
   Hypoxanthine [extracellular space] => Hypoxanthine [cytosol]
   Genes: g.23117.CDS.515 or g.23117.CDS.2603 or g.23117.CDS.1492 or g.23117.CDS.4118

127. L-isoleucine transport via ABC system
   ATP [cytosol] + Water [cytosol] + L-isoleucine [extracellular space] => ADP [cytosol] + proton [cytosol] + L-isoleucine [cytosol] + hydrogenphosphate [cytosol]
   Genes: g.23117.CDS.1764 or g.23117.CDS.938 or g.23117.CDS.1879 or g.23117.CDS.1525 or g.23117.CDS.1780

128. L-isoleucine reversible transport via proton symport
   proton [extracellular space] + L-isoleucine [extracellular space] <=> proton [cytosol] + L-isoleucine [cytosol]
   Genes: g.23117.CDS.2016

129. Inosine Transport in via Proton Symport, Reversible
   proton [extracellular space] + Inosine [extracellular space] <=> proton [cytosol] + Inosine [cytosol]
   Genes: g.23117.CDS.4186

130. isethionate transport via ABC system
   ATP [cytosol] + Water [cytosol] + Isethionic acid [extracellular space] => ADP [cytosol] + proton [cytosol] + Isethionic acid [cytosol] + hydrogenphosphate [cytosol]
   Genes: g.23117.CDS.2256 and g.23117.CDS.2752 and g.23117.CDS.2652

131. L-cysteate transport via ABC system
   L-cysteate(1-) [extracellular space] + ATP [cytosol] + Water [cytosol] => L-cysteate(1-) [cytosol] + ADP [cytosol] + proton [cytosol] + hydrogenphosphate [cytosol]
   Genes: g.23117.CDS.2652 and g.23117.CDS.2256 and g.23117.CDS.2752

132. L-leucine transport via ABC system
   ATP [cytosol] + Water [cytosol] + L-leucine [extracellular space] => ADP [cytosol] + proton [cytosol] + L-leucine [cytosol] + hydrogenphosphate [cytosol]
   Genes: g.23117.CDS.1764 or g.23117.CDS.938 or g.23117.CDS.1879 or g.23117.CDS.1525 or g.23117.CDS.1780 or g.23117.CDS.1870

133. L-leucine reversible transport via proton symport
   proton [extracellular space] + L-leucine [extracellular space] <=> proton [cytosol] + L-leucine [cytosol]
   Genes: g.23117.CDS.2016

134. maltohexaose transport via ABC system
   ATP [cytosol] + Water [cytosol] + Maltohexaose [extracellular space] => ADP [cytosol] + proton [cytosol] + Maltohexaose [cytosol] + hydrogenphosphate [cytosol]
   Genes: g.23117.CDS.567 or g.23117.CDS.352 or g.23117.CDS.701 or g.23117.CDS.700 or g.23117.CDS.735

135. Maltotriose transport via ABC system, EC 3.6.3
   ATP [cytosol] + Water [cytosol] + maltotriose [extracellular space] => ADP [cytosol] + proton [cytosol] + maltotriose [cytosol] + hydrogenphosphate [cytosol]
   Genes: g.23117.CDS.567 or (g.23117.CDS.352 and g.23117.CDS.701 and g.23117.CDS.735 and g.23117.CDS.700)

136. maltose transport via ABC system, EC 3.6.3.19
   ATP [cytosol] + Water [cytosol] + Maltose [extracellular space] => ADP [cytosol] + proton [cytosol] + Maltose [cytosol] + hydrogenphosphate [cytosol]
   Genes: g.23117.CDS.567 or g.23117.CDS.700 or (g.23117.CDS.735 and g.23117.CDS.701 and g.23117.CDS.352)

137. maltose transport via PEP:Pyr PTS
   Maltose [extracellular space] + Phosphoenolpyruvate [cytosol] => Maltose 6-phosphate [cytosol] + pyruvate [cytosol]
   Genes: g.23117.CDS.567 or (unknown gene and g.23117.CDS.4188 and (g.23117.CDS.2340 or g.23117.CDS.1374 or g.23117.CDS.1597 or g.23117.CDS.1245 or g.23117.CDS.3397) and (g.23117.CDS.1245 or g.23117.CDS.3397 or g.23117.CDS.1374 or g.23117.CDS.1597 or g.23117.CDS.2340))

138. Mannose-6-phosphate transport via phosphate antiport
   D-Mannose 6-phosphate [extracellular space] + 2 hydrogenphosphate [cytosol] => D-Mannose 6-phosphate [cytosol] + 2 hydrogenphosphate [extracellular space]
   Genes: g.23117.CDS.1686

139. mannose transport via ABC transporter
   ATP [cytosol] + Water [cytosol] + D-Mannose [extracellular space] => ADP [cytosol] + proton [cytosol] + D-Mannose [cytosol] + hydrogenphosphate [cytosol]

140. D-mannose transport via PEP:Pyr PTS
   D-Mannose [extracellular space] + Phosphoenolpyruvate [cytosol] => D-Mannose 6-phosphate [cytosol] + pyruvate [cytosol]
   Genes: (g.23117.CDS.305 or g.23117.CDS.3480 or g.23117.CDS.53 or g.23117.CDS.2826) or (unknown gene and (g.23117.CDS.639 or g.23117.CDS.532 or g.23117.CDS.2827 or g.23117.CDS.538 or g.23117.CDS.549 or g.23117.CDS.3048) and (g.23117.CDS.657 or g.23117.CDS.450 or g.23117.CDS.2436) and g.23117.CDS.4188 and (g.23117.CDS.549 or g.23117.CDS.538 or g.23117.CDS.3048 or g.23117.CDS.639 or g.23117.CDS.2827))

141. Melibiose transport in via symport, reversible
   proton [extracellular space] + Melibiose [extracellular space] <=> proton [cytosol] + Melibiose [cytosol]
   Genes: g.23117.CDS.3429

142. L-methionyl-L-alanine transport via ABC system
   ATP [cytosol] + Water [cytosol] + L-methionyl-L-alanine [extracellular space] => ADP [cytosol] + proton [cytosol] + L-methionyl-L-alanine [cytosol] + hydrogenphosphate [cytosol]
   Genes: g.23117.CDS.3103 or (g.23117.CDS.4222 or g.23117.CDS.3314) or g.23117.CDS.3116 or (g.23117.CDS.2177 or g.23117.CDS.3027 or g.23117.CDS.1435 or g.23117.CDS.2372) or (g.23117.CDS.2276 or g.23117.CDS.3899 or g.23117.CDS.2483)

143. D-methionine transport via ABC system
   ATP [cytosol] + Water [cytosol] + D-Methionine [extracellular space] => ADP [cytosol] + proton [cytosol] + D-Methionine [cytosol] + hydrogenphosphate [cytosol]
   Genes: unknown gene and (g.23117.CDS.2280 or g.23117.CDS.176 or g.23117.CDS.1930) and (g.23117.CDS.2223 or g.23117.CDS.727 or g.23117.CDS.1156)

144. L-methionine S-oxide transport via ABC system
   ATP [cytosol] + Water [cytosol] + L-Methionine Sulfoxide [extracellular space] => ADP [cytosol] + proton [cytosol] + L-Methionine Sulfoxide [cytosol] + hydrogenphosphate [cytosol]
   Genes: unknown gene and (g.23117.CDS.176 or g.23117.CDS.2280 or g.23117.CDS.1930) and (g.23117.CDS.2223 or g.23117.CDS.1156 or g.23117.CDS.727)

145. L-methionine-S-oxide reductase, reversible
   L-Methionine Sulfoxide + Reduced thioredoxin <=> Water + L-methionine + Oxidized thioredoxin  (cytosol)
   Genes: g.23117.CDS.163

146. L-methionine reversible transport via proton symport
   proton [extracellular space] + L-methionine [extracellular space] <=> proton [cytosol] + L-methionine [cytosol]

147. L-methionine R-oxide transport via ABC system
   ATP [cytosol] + Water [cytosol] + L-methionine-R-sulfoxide [extracellular space] => ADP [cytosol] + proton [cytosol] + L-methionine-R-sulfoxide [cytosol] + hydrogenphosphate [cytosol]
   Genes: unknown gene and (g.23117.CDS.1930 or g.23117.CDS.2280 or g.23117.CDS.176) and (g.23117.CDS.2223 or g.23117.CDS.727 or g.23117.CDS.1156)

148. L-methionine transport via ABC system
   ATP [cytosol] + Water [cytosol] + L-methionine [extracellular space] => ADP [cytosol] + proton [cytosol] + L-methionine [cytosol] + hydrogenphosphate [cytosol]
   Genes: unknown gene and (g.23117.CDS.1156 or g.23117.CDS.727 or g.23117.CDS.2223) and (g.23117.CDS.1930 or g.23117.CDS.2280 or g.23117.CDS.176)

149. mannitol transport via PEP:Pyr PTS
   D-Mannitol [extracellular space] + Phosphoenolpyruvate [cytosol] => D-Mannitol 1-phosphate [cytosol] + pyruvate [cytosol]
   Genes: g.23117.CDS.1467 and g.23117.CDS.4188 and unknown gene and g.23117.CDS.1467 and g.23117.CDS.1467

150. manganese transport via ABC system, EC 3.6.3.35
   ATP [cytosol] + Water [cytosol] + Mn2+ [extracellular space] => ADP [cytosol] + proton [cytosol] + Mn2+ [cytosol] + hydrogenphosphate [cytosol]
   Genes: g.23117.CDS.1496 and g.23117.CDS.1730 and g.23117.CDS.1869 and g.23117.CDS.1441

151. manganese transport in via proton symport
   proton [extracellular space] + Mn2+ [extracellular space] => proton [cytosol] + Mn2+ [cytosol]
   Genes: g.23117.CDS.4294

152. MOPS transport via ABC system
   ATP [cytosol] + Water [cytosol] + 3-(n-Morpholino)Propanesulfonic Acid [extracellular space] => ADP [cytosol] + proton [cytosol] + 3-(n-Morpholino)Propanesulfonic Acid [cytosol] + hydrogenphosphate [cytosol]
   Genes: g.23117.CDS.2652 and g.23117.CDS.2752 and g.23117.CDS.2256

153. methanesulfonate transport via ABC system (periplasm)
   ATP [cytosol] + Water [cytosol] + methanesulfonate [extracellular space] => ADP [cytosol] + proton [cytosol] + methanesulfonate [cytosol] + hydrogenphosphate [cytosol]
   Genes: g.23117.CDS.2256 and g.23117.CDS.2752 and g.23117.CDS.2652

154. Nicotinic acid transport by proton symport reversible
   proton [cytosol] + Nicotinate [cytosol] <=> proton [extracellular space] + Nicotinate [extracellular space]

155. sodium transport out via proton antiport
   proton [extracellular space] + Sodium [cytosol] => proton [cytosol] + Sodium [extracellular space]
   Genes: g.23117.CDS.219

156. Transport of Ammonium ion
   Ammonium [extracellular space] <=> Ammonium [cytosol]
   Genes: g.23117.CDS.2140

157. nickel transport via ABC system, EC 3.6.3.24
   ATP [cytosol] + Water [cytosol] + nickel [extracellular space] => ADP [cytosol] + proton [cytosol] + nickel [cytosol] + hydrogenphosphate [cytosol]
   Genes: g.23117.CDS.1568

158. NMN permease
   NMN [extracellular space] => NMN [cytosol]
   Genes: g.23117.CDS.2194

159. nitrate transport in via proton symport
   proton [extracellular space] + Nitrate [extracellular space] => proton [cytosol] + Nitrate [cytosol]
   Genes: g.23117.CDS.3818 or g.23117.CDS.3768

160. O2 Transport (Diffusion)
   O2 [extracellular space] <=> O2 [cytosol]
   Genes: unknown gene

161. Octadecanoate transport via proton symport
   proton [extracellular space] + octadecanoate (n-C18:0) [extracellular space] => proton [cytosol] + octadecanoate (n-C18:0) [cytosol]
   Genes: g.23117.CDS.4370

162. Lead (Pb+2) ABC transporter
   ATP [cytosol] + Water [cytosol] + Lead [cytosol] => ADP [cytosol] + proton [cytosol] + Lead [extracellular space] + hydrogenphosphate [cytosol]
   Genes: g.23117.CDS.2018 or g.23117.CDS.1544

163. L-phenylalanine reversible transport via proton symport
   proton [extracellular space] + L-phenylalanine [extracellular space] <=> proton [cytosol] + L-phenylalanine [cytosol]
   Genes: g.23117.CDS.2188 and g.23117.CDS.736

164. phosphate transport via ABC system, EC 3.6.3.27
   ATP [cytosol] + Water [cytosol] + hydrogenphosphate [extracellular space] => ADP [cytosol] + proton [cytosol] + 2 hydrogenphosphate [cytosol]
   Genes: g.23117.CDS.1755 and g.23117.CDS.1762 and g.23117.CDS.1157 and g.23117.CDS.1015

165. Transport of Orthophosphate
   proton [extracellular space] + hydrogenphosphate [extracellular space] <=> proton [cytosol] + hydrogenphosphate [cytosol]
   Genes: g.23117.CDS.1613

166. PIt7ir
   3 Sodium [extracellular space] + hydrogenphosphate [extracellular space] => 3 Sodium [cytosol] + hydrogenphosphate [cytosol]
   Genes: g.23117.CDS.723

167. Pantothenate sodium symporter
   Sodium [extracellular space] + (R)-Pantothenate [extracellular space] => Sodium [cytosol] + (R)-Pantothenate [cytosol]
   Genes: g.23117.CDS.1630

168. Diphosphate export via proton symport
   proton [cytosol] + Diphosphate [cytosol] => proton [extracellular space] + Diphosphate [extracellular space]
   Genes: g.23117.CDS.1613

169. 3-phenylpropionate transport via proton symport, reversible
   proton [extracellular space] + Phenylpropanoate [extracellular space] <=> proton [cytosol] + Phenylpropanoate [cytosol]
   Genes: g.23117.CDS.4331

170. Transport of Proline via Pat4
   L-proline [extracellular space] <=> L-proline [cytosol]
   Genes: g.23117.CDS.3835 or g.23117.CDS.682 or g.23117.CDS.94 or g.23117.CDS.660

171. L-proline transport via ABC system
   ATP [cytosol] + Water [cytosol] + L-proline [extracellular space] => ADP [cytosol] + proton [cytosol] + hydrogenphosphate [cytosol] + L-proline [cytosol]
   Genes: g.23117.CDS.626 or g.23117.CDS.392

172. L proline transport in via proton symport
   proton [extracellular space] + L-proline [extracellular space] => proton [cytosol] + L-proline [cytosol]
   Genes: g.23117.CDS.94 or g.23117.CDS.660 or g.23117.CDS.682 or g.23117.CDS.3835

173. Na+/Proline-L Symporter
   Sodium [extracellular space] + L-proline [extracellular space] => Sodium [cytosol] + L-proline [cytosol]
   Genes: g.23117.CDS.1997

174. Putrescine-ABC transport, EC 3.6.3.31
   ATP [cytosol] + Water [cytosol] + Putrescine [extracellular space] => ADP [cytosol] + proton [cytosol] + hydrogenphosphate [cytosol] + Putrescine [cytosol]
   Genes: (g.23117.CDS.3131 or g.23117.CDS.2890) and g.23117.CDS.2027 and (g.23117.CDS.1986 or g.23117.CDS.3679) and (g.23117.CDS.3292 or g.23117.CDS.2394) and g.23117.CDS.2117 and (g.23117.CDS.2492 or g.23117.CDS.3588) and g.23117.CDS.2653

175. putrescine transport in via proton symport
   proton [extracellular space] + Putrescine [extracellular space] => proton [cytosol] + Putrescine [cytosol]
   Genes: g.23117.CDS.2195 or g.23117.CDS.2298

176. Pyridoxamine transport via ECF transporter
   ATP [cytosol] + Water [cytosol] + Pyridoxamine [extracellular space] => ADP [cytosol] + proton [cytosol] + hydrogenphosphate [cytosol] + Pyridoxamine [cytosol]

177. Pyridoxine transport via ECF transporter
   ATP [cytosol] + Water [cytosol] + Pyridoxine [extracellular space] => ADP [cytosol] + proton [cytosol] + hydrogenphosphate [cytosol] + Pyridoxine [cytosol]

178. Pyridoxal transport via ECF transporter
   ATP [cytosol] + Water [cytosol] + Pyridoxal [extracellular space] => ADP [cytosol] + proton [cytosol] + hydrogenphosphate [cytosol] + Pyridoxal [cytosol]

179. L-rhamnose transport via proton symport
   proton [extracellular space] + L-Rhamnose [extracellular space] <=> proton [cytosol] + L-Rhamnose [cytosol]
   Genes: g.23117.CDS.1355

180. salicin transport via PEP:Pyr PTS
   Phosphoenolpyruvate [cytosol] + Salicin [extracellular space] => pyruvate [cytosol] + Salicin 6-phosphate [cytosol]
   Genes: unknown genes and g.23117.CDS.4188

181. D sorbitol transport via PEPPyr PTS
   Phosphoenolpyruvate [cytosol] + D-glucitol [extracellular space] => pyruvate [cytosol] + D-Sorbitol 6-phosphate [cytosol]
   Genes: unknown genes and g.23117.CDS.4188

182. L-serine reversible transport via proton symport
   proton [extracellular space] + L-serine [extracellular space] <=> proton [cytosol] + L-serine [cytosol]
   Genes: g.23117.CDS.148 or (g.23117.CDS.1176 or g.23117.CDS.1583 or g.23117.CDS.1340 or g.23117.CDS.1639)

183. Siroheme transport via ABC system
   ATP [cytosol] + Water [cytosol] + Siroheme [extracellular space] => ADP [cytosol] + proton [cytosol] + hydrogenphosphate [cytosol] + Siroheme [cytosol]

184. sulfite transport via permease
   Sulfite [extracellular space] <=> Sulfite [cytosol]

185. sulfate transport in via proton symport
   proton [extracellular space] + sulfate [extracellular space] <=> proton [cytosol] + sulfate [cytosol]
   Genes: g.23117.CDS.4347

186. spermidine transport via ABC system, EC 3.6.3.31
   ATP [cytosol] + Water [cytosol] + Spermidine [extracellular space] => ADP [cytosol] + proton [cytosol] + hydrogenphosphate [cytosol] + Spermidine [cytosol]
   Genes: g.23117.CDS.2653 and (g.23117.CDS.3588 or g.23117.CDS.2492) and g.23117.CDS.2117 and (g.23117.CDS.3292 or g.23117.CDS.2394) and (g.23117.CDS.1986 or g.23117.CDS.3679) and g.23117.CDS.2027 and (g.23117.CDS.3131 or g.23117.CDS.2890)

187. Dopamine transport out via proton symport
   proton [cytosol] + serotonin(1+) [cytosol] => proton [extracellular space] + serotonin(1+) [extracellular space]

188. sucrose transport via PEP:Pyr PTS
   Phosphoenolpyruvate [cytosol] + Sucrose [extracellular space] => pyruvate [cytosol] + Sucrose 6-phosphate [cytosol]
   Genes: unknown gene and g.23117.CDS.4188 and unknown genes

189. sulfoacetate transport via ABC system
   ATP [cytosol] + Water [cytosol] + sulfoacetate [extracellular space] => ADP [cytosol] + proton [cytosol] + hydrogenphosphate [cytosol] + sulfoacetate [cytosol]
   Genes: g.23117.CDS.2256 and g.23117.CDS.2752 and g.23117.CDS.2652

190. sulfate transport via ABC system, EC 3.6.3.25
   ATP [cytosol] + Water [cytosol] + sulfate [extracellular space] => ADP [cytosol] + proton [cytosol] + hydrogenphosphate [cytosol] + sulfate [cytosol]
   Genes: g.23117.CDS.4338 or (g.23117.CDS.4267 and g.23117.CDS.4215 and g.23117.CDS.4208 and g.23117.CDS.4199)

191. taurine transport via ABC system, EC 3.6.3.36
   ATP [cytosol] + Water [cytosol] + Taurine [extracellular space] => ADP [cytosol] + proton [cytosol] + hydrogenphosphate [cytosol] + Taurine [cytosol]
   Genes: (g.23117.CDS.2256 and g.23117.CDS.2752 and g.23117.CDS.2652) or g.23117.CDS.2636 or g.23117.CDS.2933 or g.23117.CDS.2008

192. Thymidine Transport in via Proton Symport Reversible
   proton [extracellular space] + Thymidine [extracellular space] <=> proton [cytosol] + Thymidine [cytosol]
   Genes: g.23117.CDS.4186

193. thiamine transport via ABC system
   ATP [cytosol] + Water [cytosol] + Thiamin [extracellular space] => ADP [cytosol] + proton [cytosol] + hydrogenphosphate [cytosol] + Thiamin [cytosol]
   Genes: g.23117.CDS.630 and g.23117.CDS.715 and g.23117.CDS.785

194. L-threonine reversible transport via proton symport
   proton [extracellular space] + L-threonine [extracellular space] <=> proton [cytosol] + L-threonine [cytosol]
   Genes: g.23117.CDS.1549

195. Trimethylamine transport via proton symport, reversible
   proton [extracellular space] + trimethylamine [extracellular space] <=> proton [cytosol] + trimethylamine [cytosol]

196. trehalose transport via PEP:Pyr PTS, EC 2.7.1.69
   Phosphoenolpyruvate [cytosol] + Trehalose [extracellular space] => pyruvate [cytosol] + alpha,alpha-Trehalose 6-phosphate [cytosol]
   Genes: g.23117.CDS.4188 and unknown gene and g.23117.CDS.708 and g.23117.CDS.708

197. L-tryptophan reversible transport via proton symport
   proton [extracellular space] + L-tryptophan [extracellular space] <=> proton [cytosol] + L-tryptophan [cytosol]
   Genes: g.23117.CDS.1835 or g.23117.CDS.736

198. Tryptamine transport out via proton symport
   proton [cytosol] + tryptaminium [cytosol] => proton [extracellular space] + tryptaminium [extracellular space]

199. thiosulfate transport via ABC system, EC 3.6.3.25
   ATP [cytosol] + Water [cytosol] + thiosulfate(2-) [extracellular space] => ADP [cytosol] + proton [cytosol] + hydrogenphosphate [cytosol] + thiosulfate(2-) [cytosol]
   Genes: g.23117.CDS.4199 or g.23117.CDS.4215

200. Tetradecanoate transport via proton symport
   proton [extracellular space] + tetradecanoate (n-C14:0) [extracellular space] => proton [cytosol] + tetradecanoate (n-C14:0) [cytosol]
   Genes: g.23117.CDS.4370

201. Tyramine transport in via proton symport reversible
   proton [extracellular space] + tyraminium [extracellular space] <=> proton [cytosol] + tyraminium [cytosol]

202. L-tyrosine reversible transport via proton symport
   proton [extracellular space] + L-tyrosine [extracellular space] <=> proton [cytosol] + L-tyrosine [cytosol]
   Genes: g.23117.CDS.736 or g.23117.CDS.3113

203. uracil transport in via proton symport
   proton [extracellular space] + uracil [extracellular space] => proton [cytosol] + uracil [cytosol]
   Genes: g.23117.CDS.4354

204. Uridine Transport in via Proton Symport Reversible
   proton [extracellular space] + Uridine [extracellular space] <=> proton [cytosol] + Uridine [cytosol]
   Genes: g.23117.CDS.4186

205. L-valine transport via ABC system
   ATP [cytosol] + Water [cytosol] + L-valine [extracellular space] => ADP [cytosol] + proton [cytosol] + hydrogenphosphate [cytosol] + L-valine [cytosol]
   Genes: g.23117.CDS.1764 or g.23117.CDS.938 or g.23117.CDS.1879 or g.23117.CDS.1525 or g.23117.CDS.1780

206. L-valine reversible transport via proton symport
   proton [extracellular space] + L-valine [extracellular space] <=> proton [cytosol] + L-valine [cytosol]
   Genes: g.23117.CDS.2016

207. xanthine transport in via proton symport
   proton [extracellular space] + Xanthine [extracellular space] => proton [cytosol] + Xanthine [cytosol]
   Genes: g.23117.CDS.1175 or g.23117.CDS.1623

208. Xanthosine transport via proton symport (periplasm)
   proton [extracellular space] + xanthosine [extracellular space] <=> proton [cytosol] + xanthosine [cytosol]
   Genes: g.23117.CDS.1051

209. D-xylose transport via ABC system
   ATP [cytosol] + Water [cytosol] + aldehydo-D-xylose [extracellular space] => ADP [cytosol] + proton [cytosol] + hydrogenphosphate [cytosol] + aldehydo-D-xylose [cytosol]
   Genes: g.23117.CDS.1732 and g.23117.CDS.1904 and unknown gene

210. D-Xylose Reversible Transport
   aldehydo-D-xylose [extracellular space] <=> aldehydo-D-xylose [cytosol]
   Genes: g.23117.CDS.1241 or g.23117.CDS.1741

211. zinc transport via ABC system, EC 3.6.3.5
   ATP [cytosol] + Water [cytosol] + Zinc [extracellular space] => ADP [cytosol] + proton [cytosol] + hydrogenphosphate [cytosol] + Zinc [cytosol]
   Genes: (g.23117.CDS.3323 or g.23117.CDS.1390) and (g.23117.CDS.3053 or g.23117.CDS.1570) and (g.23117.CDS.1145 or g.23117.CDS.3845)

212. Major Facilitator (Mfs) Tcdb:2.A.18.6.3
   L-glutamate(1-) [extracellular space] + Sodium [extracellular space] => L-glutamate(1-) [cytosol] + Sodium [cytosol]
   Genes: g.23117.CDS.1579

213. Major Facilitator(MFS) TCDB:2.A.1.14.6
   Chloride [extracellular space] <=> Chloride [cytosol]
   Genes: g.23117.CDS.4058

214. L-aspartate transport via ABC system, EC 3.6.3.21
   L-aspartate(1-) [extracellular space] + ATP [cytosol] + Water [cytosol] => ADP [cytosol] + L-aspartate(1-) [cytosol] + proton [cytosol] + hydrogenphosphate [cytosol]
   Genes: (g.23117.CDS.2338 or g.23117.CDS.1851) and (g.23117.CDS.976 or g.23117.CDS.1975) and (g.23117.CDS.1725 or g.23117.CDS.2023) and g.23117.CDS.2313

215. Aspartate transport via proton symport (2 H)
   L-aspartate(1-) [extracellular space] + 2 proton [extracellular space] <=> L-aspartate(1-) [cytosol] + 2 proton [cytosol]
   Genes: g.23117.CDS.1550

216. Diffusion of Aspartate into Blood
   L-aspartate(1-) [cytosol] => L-aspartate(1-) [extracellular space]
   Genes: g.23117.CDS.833

217. L-asparate transport via proton symport (3 H)
   L-aspartate(1-) [extracellular space] + 3 proton [extracellular space] => L-aspartate(1-) [cytosol] + 3 proton [cytosol]
   Genes: g.23117.CDS.438 and unknown gene

218. Lysine/Cadaverine antiporter
   1,5-Diaminopentane [cytosol] + proton [extracellular space] + L-lysinium(1+) [extracellular space] <=> 1,5-Diaminopentane [extracellular space] + proton [cytosol] + L-lysinium(1+) [cytosol]
   Genes: g.23117.CDS.1754

219. L-lysine reversible transport via proton symport
   proton [extracellular space] + L-lysinium(1+) [extracellular space] <=> proton [cytosol] + L-lysinium(1+) [cytosol]
   Genes: g.23117.CDS.4059 or g.23117.CDS.4284

220. L-lysine transport out via proton antiport (cytoplasm to extracellular)
   proton [extracellular space] + L-lysinium(1+) [cytosol] => proton [cytosol] + L-lysinium(1+) [extracellular space]
   Genes: g.23117.CDS.637

221. L-lysine transport via ABC system, EC 3.6.3.21
   ATP [cytosol] + Water [cytosol] + L-lysinium(1+) [extracellular space] => ADP [cytosol] + proton [cytosol] + L-lysinium(1+) [cytosol] + hydrogenphosphate [cytosol]
   Genes: g.23117.CDS.3966 or g.23117.CDS.3898

222. cobalt transport in/out via permease (no H+)
   Co2+ [cytosol] <=> Co2+ [extracellular space]
   Genes: g.23117.CDS.296

223. Cobalt transport via ABC system
   ATP [cytosol] + Co2+ [extracellular space] + Water [cytosol] => ADP [cytosol] + Co2+ [cytosol] + proton [cytosol] + hydrogenphosphate [cytosol]

224. Copper transport via ABC system, EC 3.6.3.4
   ATP [cytosol] + Cu2+ [extracellular space] + Water [cytosol] => ADP [cytosol] + Cu2+ [cytosol] + proton [cytosol] + hydrogenphosphate [cytosol]
   Genes: g.23117.CDS.2018 or g.23117.CDS.1544

225. Copper export via ATPase, EC 3.6.3, 3.6.3.4
   ATP [cytosol] + Cu2+ [cytosol] + Water [cytosol] => ADP [cytosol] + Cu2+ [extracellular space] + proton [cytosol] + hydrogenphosphate [cytosol]
   Genes: g.23117.CDS.1544 or g.23117.CDS.2018

226. Fumarate transport via diffusion
   Fumarate [cytosol] <=> Fumarate [extracellular space]
   Genes: g.23117.CDS.2268

227. Fumarate transport via proton symport (2 H)
   Fumarate [extracellular space] + 2 proton [extracellular space] => Fumarate [cytosol] + 2 proton [cytosol]
   Genes: g.23117.CDS.1550

228. H+/K+ Gastric/Non-Gastric P-ATPase And ABC ATPase, EC 3.6.3.10, 3.6.3.12
   ATP [cytosol] + Water [cytosol] + potassium [extracellular space] => ADP [cytosol] + proton [extracellular space] + potassium [cytosol] + hydrogenphosphate [cytosol]
   Genes: g.23117.CDS.2351 or g.23117.CDS.2589 or g.23117.CDS.2239

229. potassium transport via uniport reversible (facilitated diffusion)
   potassium [extracellular space] <=> potassium [cytosol]
   Genes: g.23117.CDS.152 or g.23117.CDS.2861 or g.23117.CDS.2174

230. potassium proton antiporter irreversible
   proton [extracellular space] + potassium [cytosol] => proton [cytosol] + potassium [extracellular space]
   Genes: g.23117.CDS.842 or g.23117.CDS.892

231. malate-H+/na1[c]-lactate antiporter
   2 proton [extracellular space] + (S)-lactate [cytosol] + (S)-malate(2-) [extracellular space] + Sodium [cytosol] <=> 2 proton [cytosol] + (S)-lactate [extracellular space] + (S)-malate(2-) [cytosol] + Sodium [extracellular space]
   Genes: g.23117.CDS.1482

232. L-lactate reversible transport via proton symport irreversible
   proton [extracellular space] + (S)-lactate [extracellular space] => proton [cytosol] + (S)-lactate [cytosol]
   Genes: g.23117.CDS.1252

233. Na+ lactate / malate H+ antiporter
   proton [cytosol] + (R)-lactate [extracellular space] + (S)-malate(2-) [cytosol] + Sodium [extracellular space] <=> proton [extracellular space] + (R)-lactate [cytosol] + (S)-malate(2-) [extracellular space] + Sodium [cytosol]
   Genes: g.23117.CDS.1482

234. na1[c]/malate symporter
   (S)-malate(2-) [extracellular space] + Sodium [extracellular space] <=> (S)-malate(2-) [cytosol] + Sodium [cytosol]
   Genes: g.23117.CDS.1482 or g.23117.CDS.1333

235. L malate transport in via proton symport
   proton [extracellular space] + (S)-malate(2-) [extracellular space] => proton [cytosol] + (S)-malate(2-) [cytosol]
   Genes: g.23117.CDS.1333

236. Malate transport via proton symport (2 H)
   2 proton [extracellular space] + (S)-malate(2-) [extracellular space] => 2 proton [cytosol] + (S)-malate(2-) [cytosol]
   Genes: g.23117.CDS.1550

237. magnesium transport via ABC system, EC 3.6.3.2
   ATP [cytosol] + Water [cytosol] + magnesium [extracellular space] => ADP [cytosol] + proton [cytosol] + magnesium [cytosol] + hydrogenphosphate [cytosol]
   Genes: unknown gene

238. magnesium transport in/out via permease (no H+)
   magnesium [cytosol] <=> magnesium [extracellular space]
   Genes: (g.23117.CDS.2957 or g.23117.CDS.4121) or g.23117.CDS.296

239. nitrite transport in via proton symport, reversible
   proton [extracellular space] + Nitrite [extracellular space] <=> proton [cytosol] + Nitrite [cytosol]
   Genes: g.23117.CDS.3818 or g.23117.CDS.3768

240. nitrate transport in via nitrite antiport
   Nitrite [cytosol] + Nitrate [extracellular space] => Nitrite [extracellular space] + Nitrate [cytosol]

241. propionate transporter, irreversible
   propionate [cytosol] => propionate [extracellular space]

242. propionate transport in via proton symport irreversible
   proton [extracellular space] + propionate [extracellular space] => proton [cytosol] + propionate [cytosol]

243. Propionate transport via proton symport reversible
   proton [cytosol] + propionate [cytosol] <=> proton [extracellular space] + propionate [extracellular space]

244. D-ribose transport out via ABC system
   ATP [cytosol] + Water [cytosol] + D-ribose [cytosol] => ADP [cytosol] + proton [cytosol] + hydrogenphosphate [cytosol] + D-ribose [extracellular space]
   Genes: g.23117.CDS.1687 and g.23117.CDS.1581 and g.23117.CDS.1219 and (g.23117.CDS.984 or g.23117.CDS.4343 or g.23117.CDS.1489)

245. D-ribose transport via ABC system, EC 3.6.3.17
   ATP [cytosol] + Water [cytosol] + D-ribose [extracellular space] => ADP [cytosol] + proton [cytosol] + hydrogenphosphate [cytosol] + D-ribose [cytosol]
   Genes: (g.23117.CDS.4343 or g.23117.CDS.1489 or g.23117.CDS.984) and g.23117.CDS.1219 and g.23117.CDS.1687 and g.23117.CDS.1581

Subsystem: Transport, extracellular